Strepto (27410/group-assignment-2021-Group-69420-lycopene-production-in-S.cerevisiae): Aromatic Acid Breakdown
Organism: an organism or community that the file does not name
3 reactions and 5 genes.
The model file names no subsystems; reactions are grouped by the subsystem or pathway that their identifiers have in BiGG, VMH, KEGG or MetaCyc, so a group may be only a fragment of its pathway.

1. HPA permease
   H+ [periplasm] + 3 Hydroxyphenylacetic acid [periplasm] -> H+ [cytosol] + 3 Hydroxyphenylacetic acid [cytosol]
   Genes: WP_003972171.1 or WP_003978280.1 or WP_011028416.1

2. HPA monooxygenase, EC 1.14.14.9
   H+ + Nicotinamide adenine dinucleotide - reduced + O2 + 3 Hydroxyphenylacetic acid -> H2O + Nicotinamide adenine dinucleotide + 3-4-Dihydroxyphenylacetate  (cytosol)
   Genes: WP_173668705.1

3. Phenylacetic acid transport via outer membrane porin
   Phenylacetic acid [extracellular space] <-> Phenylacetic acid [periplasm]
   Genes: WP_003975953.1

Genes: WP_003972171.1, WP_003978280.1, WP_011028416.1, WP_173668705.1, WP_003975953.1